AGORA2 Escherichia coli KTE180: Peptide metabolism
Organism: Escherichia coli KTE180
18 reactions and 10 genes.

reaction | equation | compartment | EC | gene rule | PMID
Hydrolysis of L-alanyl-L-aspartate | L-alanyl-L-aspartate + Water <=> L-alanine + L-aspartate | cytosol | 3.4.11.23 | (WP_001018194.1 or WKY_RS23335) or WKY_RS01625 or WKY_RS11520 or WKY_RS19065 or WKY_RS22905 or WKY_RS19810 or (WKY_RS10810 or WP_000133562.1) or (WKY_RS01180 or WKY_RS19810) | -
Hydrolysis of L-alanyl-L-glutamine | L-alanyl-L-glutamine + Water <=> L-alanine + L-glutamine | cytosol | 3.4.11.23 | (WKY_RS23335 or WP_001018194.1) or WKY_RS01625 or WKY_RS11520 or WKY_RS19065 or WKY_RS22905 or WKY_RS19810 or (WP_000133562.1 or WKY_RS10810) or (WKY_RS01180 or WKY_RS19810) | -
Hydrolysis of L-alanyl-L-glutamate | L-alanyl-L-glutamate + Water <=> L-alanine + L-glutamate | cytosol | 3.4.11.23 | (WKY_RS23335 or WP_001018194.1) or WKY_RS01625 or WKY_RS11520 or WKY_RS19065 or WKY_RS22905 or WKY_RS19810 or (WP_000133562.1 or WKY_RS10810) or (WKY_RS01180 or WKY_RS19810) | -
Hydrolysis of L-alanylglycine | L-alanylglycine + Water <=> L-alanine + Glycine | cytosol | 3.4.11.23 | (WP_001018194.1 or WKY_RS23335) or WKY_RS01625 or WKY_RS11520 or WKY_RS19065 or WKY_RS22905 or WKY_RS19810 or (WP_000133562.1 or WKY_RS10810) or (WKY_RS19810 or WKY_RS01180) | -
Hydrolysis of L-alanyl-L-histidine | L-alanyl-L-histidine + Water <=> L-alanine + L-histidine | cytosol | 3.4.11.23 | (WKY_RS23335 or WP_001018194.1) or WKY_RS01625 or WKY_RS11520 or WKY_RS19065 or WKY_RS22905 or WKY_RS19810 or (WP_000133562.1 or WKY_RS10810) or (WKY_RS19810 or WKY_RS01180) | -
Hydrolysis of L-alanyl-L-leucine | L-alanyl-L-leucine + Water <=> L-alanine + L-leucine | cytosol | 3.4.11.23 | (WKY_RS23335 or WP_001018194.1) or WKY_RS01625 or WKY_RS11520 or WKY_RS19065 or WKY_RS22905 or WKY_RS19810 or (WP_000133562.1 or WKY_RS10810) or (WKY_RS01180 or WKY_RS19810) | -
Hydrolysis of L-alanyl-L-threonine | L-alanyl-L-threonine + Water <=> L-alanine + L-threonine | cytosol | 3.4.11.23 | (WKY_RS23335 or WP_001018194.1) or WKY_RS01625 or WKY_RS11520 or WKY_RS19065 or WKY_RS22905 or WKY_RS19810 or (WKY_RS10810 or WP_000133562.1) or (WKY_RS19810 or WKY_RS01180) | -
Hydrolysis of L-methionyl-L-alanine | Water + L-methionyl-L-alanine <=> L-alanine + L-methionine | cytosol | 3.4.11.23 | (WKY_RS23335 or WP_001018194.1) or WKY_RS01625 or WKY_RS11520 or WKY_RS19065 or WKY_RS22905 or WKY_RS19810 or (WKY_RS10810 or WP_000133562.1) or (WKY_RS19810 or WKY_RS01180) | -
Hydrolysis of Glycyl-L-methionine | Glycyl-L-methionine + Water <=> Glycine + L-methionine | cytosol | 3.4.11.23 | (WP_001018194.1 or WKY_RS23335) or WKY_RS01625 or WKY_RS11520 or WKY_RS19065 or WKY_RS22905 or WKY_RS19810 or (WP_000133562.1 or WKY_RS10810) or (WKY_RS01180 or WKY_RS19810) | -
Hydrolysis of Glycyl-L-asparagine | Glycyl-L-asparagine + Water <=> L-asparagine + Glycine | cytosol | 3.4.11.23 | (WKY_RS23335 or WP_001018194.1) or WKY_RS01625 or WKY_RS11520 or WKY_RS19065 or WKY_RS22905 or WKY_RS19810 or (WP_000133562.1 or WKY_RS10810) or (WKY_RS01180 or WKY_RS19810) | -
Hydrolysis of Glycyl-L-aspartate | Glycyl-L-aspartate + Water <=> L-aspartate + Glycine | cytosol | 3.4.11.23 | (WP_001018194.1 or WKY_RS23335) or WKY_RS01625 or WKY_RS11520 or WKY_RS19065 or WKY_RS22905 or WKY_RS19810 or (WP_000133562.1 or WKY_RS10810) or (WKY_RS01180 or WKY_RS19810) | -
Hydrolysis of Glycyl-L-glutamine | Glycyl-L-glutamine + Water <=> L-glutamine + Glycine | cytosol | 3.4.11.23 | (WKY_RS23335 or WP_001018194.1) or WKY_RS01625 or WKY_RS11520 or WKY_RS19065 or WKY_RS22905 or WKY_RS19810 or (WP_000133562.1 or WKY_RS10810) or (WKY_RS01180 or WKY_RS19810) | -
Hydrolysis of Glycyl-L-glutamate | Glycyl-L-glutamate + Water <=> L-glutamate + Glycine | cytosol | 3.4.11.23 | (WKY_RS23335 or WP_001018194.1) or WKY_RS01625 or WKY_RS11520 or WKY_RS19065 or WKY_RS22905 or WKY_RS19810 or (WKY_RS10810 or WP_000133562.1) or (WKY_RS01180 or WKY_RS19810) | -
Hydrolysis of Glycylleucine | Glycylleucine + Water <=> Glycine + L-leucine | cytosol | 3.4.11.2 | (WKY_RS23335 or WP_001018194.1) or WKY_RS01625 or WKY_RS11520 or WKY_RS19065 or WKY_RS22905 or WKY_RS19810 or (WKY_RS10810 or WP_000133562.1) or (WKY_RS19810 or WKY_RS01180) | -
Hydrolysis of Glycylphenylalanine | Glycylphenylalanine + Water <=> Glycine + L-phenylalanine | cytosol | 3.4.11.2 | (WP_001018194.1 or WKY_RS23335) or WKY_RS01625 or WKY_RS11520 or WKY_RS19065 or WKY_RS22905 or WKY_RS19810 or (WP_000133562.1 or WKY_RS10810) or (WKY_RS01180 or WKY_RS19810) | -
Hydrolysis of Prolylglycine | Glycylproline + Water <=> Glycine + L-proline | cytosol | 3.4.13.18 | (WP_001018194.1 or WKY_RS23335) or WKY_RS01625 or WKY_RS11520 or WKY_RS19065 or WKY_RS22905 or WKY_RS19810 or (WKY_RS10810 or WP_000133562.1) or (WKY_RS01180 or WKY_RS19810) | -
Hydrolysis of Glycyl-L-tyrosine | Glycyl-L-tyrosine + Water <=> Glycine + L-tyrosine | cytosol | 3.4.11.23 | (WP_001018194.1 or WKY_RS23335) or WKY_RS01625 or WKY_RS11520 or WKY_RS19065 or WKY_RS22905 or WKY_RS19810 or (WKY_RS10810 or WP_000133562.1) or (WKY_RS19810 or WKY_RS01180) | -
Gly-Cys aminopeptidase | Gly-Cys + Water => L-cysteine + Glycine | cytosol | - | (WKY_RS23335 or WP_001018194.1) or WKY_RS01625 or WKY_RS11520 or WKY_RS19065 or WKY_RS22905 or WKY_RS19810 or (WKY_RS10810 or WP_000133562.1) or (WKY_RS01180 or WKY_RS19810) | -